# De Novo Triacylglycerol Biosynthesis TG(16:1(9Z)/22:5(7Z,10Z,13Z,16Z,19Z)/22:6(4Z,7Z,10Z,13Z,16Z,19Z)) (SMP0021645, PW022520)

Organism: Homo sapiens
Category: Metabolite Pathway / Metabolic

## Reactions
1. NADH + Dihydroxyacetone phosphate + Hydrogen Ion => NAD + Glycerol 3-phosphate; catalyst: Glycerol-3-phosphate dehydrogenase [NAD(+)], cytoplasmic (GPD1)
2. Palmitoleyl-CoA + Glycerol 3-phosphate => Coenzyme A + LPA(16:1(9Z)/0:0); catalyst: Glycerol-3-phosphate acyltransferase 1, mitochondrial (GPAM)
3. Clupanodonoyl-CoA + LPA(16:1(9Z)/0:0) => Coenzyme A + PA(16:1(9Z)/22:5(7Z,10Z,13Z,16Z,19Z)); catalyst: 1-acyl-sn-glycerol-3-phosphate acyltransferase alpha (AGPAT1)
4. Water + PA(16:1(9Z)/22:5(7Z,10Z,13Z,16Z,19Z)) => DG(16:1(9Z)/22:5(7Z,10Z,13Z,16Z,19Z)/0:0) + Phosphate; catalyst: Phosphatidate phosphatase LPIN1 (LPIN1)
5. DG(16:1(9Z)/22:5(7Z,10Z,13Z,16Z,19Z)/0:0) + Docosahexaenoyl-CoA => Coenzyme A + TG(16:1(9Z)/22:5(7Z,10Z,13Z,16Z,19Z)/22:6(4Z,7Z,10Z,13Z,16Z,19Z)); catalyst: Diacylglycerol O-acyltransferase 1 (DGAT1)

## Linked pathways
Glycolysis via Dihydroxyacetone phosphate

## Proteins
Glycerol-3-phosphate acyltransferase 1, mitochondrial (GPAM, Q9HCL2); Glycerol-3-phosphate dehydrogenase [NAD(+)], cytoplasmic (GPD1, P21695); 1-acyl-sn-glycerol-3-phosphate acyltransferase alpha (AGPAT1, Q99943); Diacylglycerol O-acyltransferase 1 (DGAT1, O75907); Phosphatidate phosphatase LPIN1 (LPIN1, Q14693)

## Metabolites
Clupanodonoyl-CoA; Coenzyme A; DG(16:1(9Z)/22:5(7Z,10Z,13Z,16Z,19Z)/0:0); Dihydroxyacetone phosphate; Docosahexaenoyl-CoA; Glycerol 3-phosphate; Hydrogen Ion; LPA(16:1(9Z)/0:0); NAD; NADH; PA(16:1(9Z)/22:5(7Z,10Z,13Z,16Z,19Z)); Palmitoleyl-CoA; Phosphate; TG(16:1(9Z)/22:5(7Z,10Z,13Z,16Z,19Z)/22:6(4Z,7Z,10Z,13Z,16Z,19Z)); Water

## Description
A triglyceride (TG, triacylglycerol, TAG, or triacylglyceride) is an ester derived from glycerol and three fatty acids. Triglycerides are the main constituents of body fat in humans and other animals, as well as vegetable fat. They are also present in the blood to enable the bidirectional transference of adipose fat and blood glucose from the liver, and are a major component of human skin oils. (Wikipedia) De novo biosynthesis of triglycerides is also known as the phosphatidic acid pathway, and it is mainly associated with the liver and adipose tissue. All membrane-localized enzymes are coloured dark green in the image. First, dihydroxyacetone phosphate (or glycerone phosphate) from glycolysis is used by the cytosolic enzyme glycerol-3-phosphate dehydrogenase [NAD(+)] to synthesize sn-glycerol 3-phosphate. Second, the mitochondrial outer membrane enzyme glycerol-3-phosphate acyltransferase esterifies an acyl-group to the sn-1 position of sn-glycerol 3-phosphate to form 1-acyl-sn-glycerol 3-phosphate (lysophosphatidic acid or LPA). The next three steps are localized to the endoplasmic reticulum membrane. The enzyme 1-acyl-sn-glycerol-3-phosphate acyltransferase converts LPA into phosphatidic acid (1,2-diacyl-sn-glycerol 3-phosphate) by esterifying an acyl-group to the sn-2 position of the glycerol backbone. Next, magnesium-dependent phosphatidate phosphatase catalyzes the conversion of phosphatidic acid into diacylglycerol. Last, the enzyme diacylglycerol O-acyltransferase synthesizes triacylglycerol from diacylglycerol and a fatty acyl-CoA.

## References
PMID 18238778, PMID 21873652, PMID 16214399, PMID 8944226, PMID 24549054, PMID 7772607, PMID 14702039, PMID 17974005